One subsystem of AGORA2 Clostridium botulinum C str Eklund, a genome-scale metabolic model of Clostridium botulinum C str Eklund, version 2.01: 5 reactions and 6 genes.

1. Dimethylallyltranstransferase, EC 2.5.1.1
   Dimethylallyl diphosphate + Isopentenyl diphosphate => Geranyl diphosphate + Diphosphate  (cytosol)
   Genes: unknown gene and CBC_RS04210 and unknown genes

2. Geranyltranstransferase, EC 2.5.1.10
   Geranyl diphosphate + Isopentenyl diphosphate => Farnesyl diphosphate + Diphosphate  (cytosol)
   Genes: (unknown gene and CBC_RS04210 and unknown genes or CBC_RS04210

3. Farnesyltranstransferase, EC 2.5.1.29
   Farnesyl diphosphate + Isopentenyl diphosphate => 2-trans,6-trans,10-trans-geranylgeranyl diphosphate(3-) + Diphosphate  (cytosol)
   Genes: CBC_RS10295

4. Farnesyltranstransferase (Trans, Trans, Cis-Geranylgeranyl Diphosphate-Generating), EC 2.5.1.-
   Farnesyl diphosphate + Isopentenyl diphosphate => Diphosphate + trans,trans,cis-Geranylgeranyl diphosphate  (cytosol)
   Genes: CBC_RS05390

5. Squalene epoxidase (nad[c])
   H+ + NADH + O2 + squalene => (S)-2,3-epoxysqualene + H2O + NAD+  (cytosol)
   Genes: WP_043989388.1 or WP_003365130.1 or WP_043989236.1

Subsystem: Cholesterol metabolism